One subsystem of Path2Models BMID000000142391, a genome-scale metabolic model of Carnobacterium maltaromaticum LMA28: 42 reactions and 14 genes.
The model assigns no subsystems; reactions are grouped by the KEGG pathway of their KEGG reaction, so a group may be only a fragment of its pathway. Arrows are two-way because the pipeline did not curate directions.

1. Hexadecanoyl-[acyl-carrier protein]:malonyl-CoA C-acyltransferase(decarboxylating, oxoacyl- and enoyl-reducing), EC 1.3.1.9, 2.3.1.86
   H(+) + NADH(2-) + trans-Hexadec-2-enoyl-[acp] ⇌ NAD(+) + palmitoyl-[acyl-carrier protein]  (intracellular)
   Genes: BN424_2128 or BN424_2619

2. R07762, EC 2.3.1.179, 2.3.1.199, 2.3.1.41
   CO(2) + 3-Oxostearoyl-[acp] + holo-[acyl-carrier protein] ⇌ carboxyacetyl-[acyl-carrier protein] + palmitoyl-[acyl-carrier protein]  (intracellular)
   Genes: BN424_2125

3. Hexadecanoyl-[acyl-carrier protein:malonyl-CoA C-acyltransferase(decarboxylating, oxoacyl- and enoyl-reducing and thioester-hydrolysing), EC 1.3.1.10, 2.3.1.85
   H(+) + trans-Hexadec-2-enoyl-[acp] + NADPH ⇌ NADP(+) + palmitoyl-[acyl-carrier protein]  (intracellular)
   Genes: BN424_2128 or BN424_2619

4. R07763, EC 1.1.1.100
   H(+) + 3-Oxostearoyl-[acp] + NADPH ⇌ 3-Hydroxyoctadecanoyl-[acp] + NADP(+)  (intracellular)
   Genes: BN424_186 or BN424_2126 or BN424_2211 or BN424_3660

5. R07764, EC 4.2.1.134
   H2O + (2E)-Octadecenoyl-[acp] ⇌ 3-Hydroxyoctadecanoyl-[acp]  (intracellular)
   Genes: BN424_2123

6. (3R)-3-Hydroxypalmitoyl-[acyl-carrier-protein]:NADP+ oxidoreductase, EC 1.1.1.100, 2.3.1.85, 2.3.1.86
   H(+) + 3-oxopalmitoyl-[acyl-carrier protein] + NADPH ⇌ (3R)-3-Hydroxypalmitoyl-[acyl-carrier protein] + NADP(+)  (intracellular)
   Genes: BN424_186 or BN424_2126 or BN424_2211 or BN424_3660

7. (3R)-3-Hydroxypalmitoyl-[acyl-carrier-protein] hydro-lyase, EC 2.3.1.85, 2.3.1.86, 4.2.1.59, 4.2.1.61
   H2O + trans-Hexadec-2-enoyl-[acp] ⇌ (3R)-3-Hydroxypalmitoyl-[acyl-carrier protein]  (intracellular)
   Genes: BN424_2123

8. (3R)-3-Hydroxytetradecanoyl-[acyl-carrier-protein]:NADP+ oxidoreductase, EC 1.1.1.100, 2.3.1.85, 2.3.1.86
   H(+) + 3-Oxotetradecanoyl-[acp] + NADPH ⇌ (3R)-3-Hydroxytetradecanoyl-[acyl-carrier protein] + NADP(+)  (intracellular)
   Genes: BN424_186 or BN424_2126 or BN424_2211 or BN424_3660

9. (3R)-3-Hydroxypalmitoyl-[acyl-carrier-protein] hydro-lyase, EC 2.3.1.85, 2.3.1.86, 4.2.1.59, 4.2.1.61
   H2O + trans-Tetradec-2-enoyl-[acp] ⇌ (3R)-3-Hydroxytetradecanoyl-[acyl-carrier protein]  (intracellular)
   Genes: BN424_2123

10. (3R)-3-Hydroxydodecanoyl-[acyl-carrier-protein]:NADP+ oxidoreductase, EC 1.1.1.100, 2.3.1.85, 2.3.1.86
   H(+) + 3-Oxododecanoyl-[acp] + NADPH ⇌ (R)-3-Hydroxydodecanoyl-[acp] + NADP(+)  (intracellular)
   Genes: BN424_186 or BN424_2126 or BN424_2211 or BN424_3660

11. (3R)-3-Hydroxybutanoyl-[acyl-carrier-protein] hydro-lyase, EC 2.3.1.85, 2.3.1.86, 4.2.1.58, 4.2.1.59, 4.2.1.60, 4.2.1.61
   H2O + trans-Dodec-2-enoyl-[acp] ⇌ (R)-3-Hydroxydodecanoyl-[acp]  (intracellular)
   Genes: BN424_2123

12. (3R)-3-Hydroxydecanoyl-[acyl-carrier-protein]:NADP+ oxidoreductase, EC 1.1.1.100, 2.3.1.85, 2.3.1.86
   H(+) + 3-Oxodecanoyl-[acp] + NADPH ⇌ (3R)-3-Hydroxydecanoyl-[acyl-carrier protein] + NADP(+)  (intracellular)
   Genes: BN424_186 or BN424_2126 or BN424_2211 or BN424_3660

13. (3R)-3-Hydroxybutanoyl-[acyl-carrier-protein] hydro-lyase, EC 2.3.1.85, 2.3.1.86, 4.2.1.58, 4.2.1.59, 4.2.1.60, 4.2.1.61
   H2O + trans-Dec-2-enoyl-[acp] ⇌ (3R)-3-Hydroxydecanoyl-[acyl-carrier protein]  (intracellular)
   Genes: BN424_2123

14. (3R)-3-Hydroxyoctanoyl-[acyl-carrier-protein]:NADP+ oxidoreductase, EC 1.1.1.100, 2.3.1.85, 2.3.1.86
   H(+) + 3-Oxooctanoyl-[acp] + NADPH ⇌ (3R)-3-Hydroxyoctanoyl-[acyl-carrier protein] + NADP(+)  (intracellular)
   Genes: BN424_186 or BN424_2126 or BN424_2211 or BN424_3660

15. (3R)-3-Hydroxybutanoyl-[acyl-carrier-protein] hydro-lyase, EC 2.3.1.85, 2.3.1.86, 4.2.1.58, 4.2.1.59, 4.2.1.61
   H2O + trans-Oct-2-enoyl-[acp] ⇌ (3R)-3-Hydroxyoctanoyl-[acyl-carrier protein]  (intracellular)
   Genes: BN424_2123

16. (3R)-3-Hydroxyhexanoyl-[acyl-carrier-protein]:NADP+ oxidoreductase, EC 1.1.1.100, 2.3.1.85, 2.3.1.86
   H(+) + 3-Oxohexanoyl-[acp] + NADPH ⇌ (R)-3-Hydroxyhexanoyl-[acp] + NADP(+)  (intracellular)
   Genes: BN424_186 or BN424_2126 or BN424_2211 or BN424_3660

17. (3R)-3-Hydroxybutanoyl-[acyl-carrier-protein] hydro-lyase, EC 2.3.1.85, 2.3.1.86, 4.2.1.58, 4.2.1.59
   H2O + trans-Hex-2-enoyl-[acp] ⇌ (R)-3-Hydroxyhexanoyl-[acp]  (intracellular)
   Genes: BN424_2123

18. (3R)-3-Hydroxybutanoyl-[acyl-carrier protein]:NADP+ oxidoreductase, EC 1.1.1.100, 2.3.1.85, 2.3.1.86
   H(+) + acetoacetyl-[acyl-carrier protein] + NADPH ⇌ NADP(+) + (3R)-3-Hydroxybutanoyl-[acyl-carrier protein]  (intracellular)
   Genes: BN424_186 or BN424_2126 or BN424_2211 or BN424_3660

19. (3R)-3-Hydroxybutanoyl-[acyl-carrier-protein] hydro-lyase, EC 4.2.1.58, 4.2.1.59
   H2O + But-2-enoyl-[acyl-carrier protein] ⇌ (3R)-3-Hydroxybutanoyl-[acyl-carrier protein]  (intracellular)
   Genes: BN424_2123

20. Tetradecanoyl-[acyl-carrier protein]:malonyl-CoA C-acyltransferase(decarboxylating, oxoacyl- and enoyl-reducing and thioester-hydrolysing), EC 1.3.1.10, 2.3.1.85
   H(+) + trans-Tetradec-2-enoyl-[acp] + NADPH ⇌ NADP(+) + myristoyl-[acyl-carrier protein]  (intracellular)
   Genes: BN424_2128 or BN424_2619

21. Tetradecanoyl-[acyl-carrier protein]:malonyl-CoA C-acyltransferase(decarboxylating, oxoacyl- and enoyl-reducing), EC 1.3.1.9, 2.3.1.86
   H(+) + NADH(2-) + trans-Tetradec-2-enoyl-[acp] ⇌ myristoyl-[acyl-carrier protein] + NAD(+)  (intracellular)
   Genes: BN424_2128 or BN424_2619

22. Tetradecanoyl-[acyl-carrier protein]:malonyl-[acyl-carrier-protein] C-acyltransferase (decarboxylating), EC 2.3.1.179, 2.3.1.180, 2.3.1.41, 2.3.1.85, 2.3.1.86
   CO(2) + 3-oxopalmitoyl-[acyl-carrier protein] + holo-[acyl-carrier protein] ⇌ carboxyacetyl-[acyl-carrier protein] + myristoyl-[acyl-carrier protein]  (intracellular)
   Genes: BN424_2125

23. Acyl-[acyl-carrier-protein]:malonyl-[acyl-carrier-protein] C-acyltransferase (decarboxylating), EC 2.3.1.179, 2.3.1.180, 2.3.1.41, 2.3.1.85, 2.3.1.86
   acetyl-[acyl-carrier protein] + carboxyacetyl-[acyl-carrier protein] ⇌ acetoacetyl-[acyl-carrier protein] + CO(2) + holo-[acyl-carrier protein]  (intracellular)
   Genes: BN424_2130 or BN424_2125

24. acetyl-CoA:[acyl-carrier-protein] S-acetyltransferase, EC 2.3.1.179, 2.3.1.180, 2.3.1.38, 2.3.1.41, 2.3.1.85, 2.3.1.86
   CoA + acetyl-[acyl-carrier protein] ⇌ acetyl-CoA(4-) + holo-[acyl-carrier protein]  (intracellular)
   Genes: BN424_2130

25. dodecanoyl-[acyl-carrier-protein]:malonyl-[acyl-carrier-protein] C-acyltransferase (decarboxylating), EC 2.3.1.179, 2.3.1.180, 2.3.1.41, 2.3.1.85, 2.3.1.86
   CO(2) + 3-Oxotetradecanoyl-[acp] + holo-[acyl-carrier protein] ⇌ carboxyacetyl-[acyl-carrier protein] + a dodecanoyl-[acp]  (intracellular)
   Genes: BN424_2125

26. Dodecanoyl-[acyl-carrier protein]:malonyl-CoA C-acyltransferase(decarboxylating, oxoacyl- and enoyl-reducing), EC 1.3.1.9, 2.3.1.86
   H(+) + NADH(2-) + trans-Dodec-2-enoyl-[acp] ⇌ a dodecanoyl-[acp] + NAD(+)  (intracellular)
   Genes: BN424_2128 or BN424_2619

27. Dodecanoyl-[acyl-carrier protein]: malonyl-CoA C-acyltransferase(decarboxylating, oxoacyl- and enoyl-reducing and thioester-hydrolysing), EC 1.3.1.10, 2.3.1.85
   H(+) + trans-Dodec-2-enoyl-[acp] + NADPH ⇌ NADP(+) + a dodecanoyl-[acp]  (intracellular)
   Genes: BN424_2128 or BN424_2619

28. Decanoyl-[acyl-carrier protein]:malonyl-CoA C-acyltransferase(decarboxylating, oxoacyl- and enoyl-reducing and thioester-hydrolysing), EC 1.3.1.10, 2.3.1.85
   H(+) + trans-Dec-2-enoyl-[acp] + NADPH ⇌ decanoyl-[acyl-carrier protein] + NADP(+)  (intracellular)
   Genes: BN424_2128 or BN424_2619

29. Decanoyl-[acyl-carrier protein]:malonyl-CoA C-acyltransferase(decarboxylating, oxoacyl- and enoyl-reducing), EC 1.3.1.9, 2.3.1.86
   H(+) + NADH(2-) + trans-Dec-2-enoyl-[acp] ⇌ decanoyl-[acyl-carrier protein] + NAD(+)  (intracellular)
   Genes: BN424_2128 or BN424_2619

30. Decanoyl-[acyl-carrier protein]:malonyl-[acyl-carrier-protein] C-acyltransferase (decarboxylating), EC 2.3.1.179, 2.3.1.180, 2.3.1.41, 2.3.1.85, 2.3.1.86
   CO(2) + 3-Oxododecanoyl-[acp] + holo-[acyl-carrier protein] ⇌ decanoyl-[acyl-carrier protein] + carboxyacetyl-[acyl-carrier protein]  (intracellular)
   Genes: BN424_2125

31. Octanoyl-[acyl-carrier protein]:malonyl-[acyl-carrier-protein] C-acyltransferase (decarboxylating), EC 2.3.1.179, 2.3.1.180, 2.3.1.41, 2.3.1.85, 2.3.1.86
   CO(2) + 3-Oxodecanoyl-[acp] + holo-[acyl-carrier protein] ⇌ carboxyacetyl-[acyl-carrier protein] + octanoyl-[acyl-carrier protein]  (intracellular)
   Genes: BN424_2125

32. hexanoyl-[acyl-carrier protein]:malonyl-[acyl-carrier-protein] C-acyltransferase (decarboxylating), EC 2.3.1.179, 2.3.1.180, 2.3.1.41, 2.3.1.85, 2.3.1.86
   CO(2) + 3-Oxooctanoyl-[acp] + holo-[acyl-carrier protein] ⇌ carboxyacetyl-[acyl-carrier protein] + Hexanoyl-[acp]  (intracellular)
   Genes: BN424_2125

33. Hexanoyl-[acyl-carrier protein]:malonyl-CoA C-acyltransferase(decarboxylating, oxoacyl- and enoyl-reducing), EC 1.3.1.9, 2.3.1.86
   H(+) + NADH(2-) + trans-Hex-2-enoyl-[acp] ⇌ Hexanoyl-[acp] + NAD(+)  (intracellular)
   Genes: BN424_2128 or BN424_2619

34. Hexanoyl-[acyl-carrier protein]:oxoacyl- and enoyl-reducing and thioester-hydrolysing), EC 1.3.1.10, 2.3.1.85
   H(+) + trans-Hex-2-enoyl-[acp] + NADPH ⇌ Hexanoyl-[acp] + NADP(+)  (intracellular)
   Genes: BN424_2128 or BN424_2619

35. Octanoyl-[acyl-carrier protein]:malonyl-CoA C-acyltransferase(decarboxylating, oxoacyl- and enoyl-reducing and thioester-hydrolysing), EC 1.3.1.10, 2.3.1.85
   H(+) + trans-Oct-2-enoyl-[acp] + NADPH ⇌ NADP(+) + octanoyl-[acyl-carrier protein]  (intracellular)
   Genes: BN424_2128 or BN424_2619

36. Butyryl-[acyl-carrier protein]:malonyl-CoA C-acyltransferase(decarboxylating, oxoacyl- and enoyl-reducing and thioester-hydrolysing), EC 1.3.1.10
   H(+) + But-2-enoyl-[acyl-carrier protein] + NADPH ⇌ Butyryl-[acp] + NADP(+)  (intracellular)
   Genes: BN424_2128 or BN424_2619

37. Butyryl-[acyl-carrier protein]:malonyl-CoA C-acyltransferase(decarboxylating, oxoacyl- and enoyl-reducing), EC 1.3.1.9, 2.3.1.86
   H(+) + NADH(2-) + But-2-enoyl-[acyl-carrier protein] ⇌ Butyryl-[acp] + NAD(+)  (intracellular)
   Genes: BN424_2128 or BN424_2619

38. butyryl-[acyl-carrier protein]:malonyl-[acyl-carrier-protein] C-acyltransferase (decarboxylating), EC 2.3.1.179, 2.3.1.180, 2.3.1.41, 2.3.1.85, 2.3.1.86
   CO(2) + 3-Oxohexanoyl-[acp] + holo-[acyl-carrier protein] ⇌ carboxyacetyl-[acyl-carrier protein] + Butyryl-[acp]  (intracellular)
   Genes: BN424_2125

39. Malonyl-CoA:[acyl-carrier-protein] S-malonyltransferase, EC 2.3.1.0, 2.3.1.39, 2.3.1.85, 2.3.1.86
   CoA + carboxyacetyl-[acyl-carrier protein] ⇌ malonyl-CoA(5-) + holo-[acyl-carrier protein]  (intracellular)
   Genes: BN424_2127

40. Acetyl-CoA:carbon-dioxide ligase (ADP-forming), EC 6.4.1.2
   H(+) + malonyl-CoA(5-) + ADP + phosphate ⇌ acetyl-CoA(4-) + ATP + bicarbonate  (intracellular)
   Genes: BN424_2120 or BN424_2121 or BN424_2122 or BN424_2124

41. Octanoyl-[acyl-carrier protein]:malonyl-CoA C-acyltransferase(decarboxylating, oxoacyl- and enoyl-reducing), EC 1.3.1.9, 2.3.1.86
   H(+) + NADH(2-) + trans-Oct-2-enoyl-[acp] ⇌ NAD(+) + octanoyl-[acyl-carrier protein]  (intracellular)
   Genes: BN424_2128 or BN424_2619

42. R07765, EC 1.3.1.93
   H(+) + NADH(2-) + (2E)-Octadecenoyl-[acp] ⇌ Octadecanoyl-[acyl-carrier protein] + NAD(+)  (intracellular)
   Genes: BN424_2619 or BN424_2128

Subsystem: Fatty acid biosynthesis